phaeogem Ectocarpus sp6 SP: taurine biosynthesis II
Organism: Ectocarpus
3 reactions and 4 genes.

1. Cysteamine:oxygen oxidoreductase
   dioxygen + cysteamine => H+ + hypotaurine  (cytosol)
   Genes: (Ecto_sp6_S_contig56_14204_1) or (Ecto_sp6_S_contig3_9047_1) or (Ecto_sp6_S_contig3_9048_1)

2. hypotaurine:NAD+ oxidoreductase
   hypotaurine + H2O + NAD+ => taurine + NADH + H+  (cytosol)

3. (R)-4'-Phosphopantothenate:L-cysteine ligase
   (R)-4'-phosphopantothenate + L-cysteine + ATP => H+ + (R)-4'-phosphopantothenoyl-L-cysteine + diphosphate + AMP  (cytosol)
   Genes: Ecto_sp6_S_contig63_15187_1

Genes: Ecto_sp6_S_contig56_14204_1, Ecto_sp6_S_contig3_9047_1, Ecto_sp6_S_contig3_9048_1, Ecto_sp6_S_contig63_15187_1